2014_06_23_model (marichards/methanococcus): Folate biosynthesis
Organism: an organism or community that the file does not name
7 reactions and 3 genes.
The model file names no subsystems; reactions are grouped by the subsystem or pathway that their identifiers have in BiGG, VMH, KEGG or MetaCyc, so a group may be only a fragment of its pathway.

1. GTP 7,8-8,9-dihydrolase (rxn00302_c0), EC 3.5.4.16
   H2O + GTP -> Formamidopyrimidine_nucleoside_triphosphate  (cytosol)
   Genes: mmp0034

2. Formamidopyrimidine nucleoside triphosphate 7,8-8,9-dihydrolase (rxn03419_c0), EC 3.5.4.16
   H2O + Formamidopyrimidine_nucleoside_triphosphate <-> H + 2_5-Diaminopyrimidine_nucleoside_triphosphate + Formate  (cytosol)
   Genes: mmp0034

3. GTP 7,8-8,9-dihydrolase (rxn03421_c0), EC 3.5.4.16
   2_5-Diaminopyrimidine_nucleoside_triphosphate <-> 2_5-Diamino-6-5'-triphosphoryl-3'_4'-trihydroxy-2'-oxopentyl-_amino-4-oxopyrimidine  (cytosol)
   Genes: mmp0034

4. 2-Amino-4-hydroxy-6-(erythro-1,2,3-trihydroxypropyl) (rxn03174_c0), EC 3.5.4.16
   2_5-Diamino-6-5'-triphosphoryl-3'_4'-trihydroxy-2'-oxopentyl-_amino-4-oxopyrimidine -> H2O + 7_8-Dihydroneopterin_3'-triphosphate  (cytosol)
   Genes: mmp0034

5. NADH:6,7-dihydropteridine oxidoreductase (rxn01313_c0), EC 1.5.1.34, 1.6.99.7
   H + NADH + Dihydrobiopterin <-> NAD + Tetrahydrobiopterin  (cytosol)
   Genes: mmp1553

6. NADPH:6,7-dihydropteridine oxidoreductase (rxn01314_c0), EC 1.5.1.34
   H + NADPH + Dihydrobiopterin <-> NADP + Tetrahydrobiopterin  (cytosol)
   Genes: mmp1553

7. chorismate:L-glutamine aminotransferase (rxn01257_c0), EC 2.6.1.85
   L-Glutamine + Chorismate <-> L-Glutamate + ADC  (cytosol)
   Genes: mmp1005